rsol (cdanielmachado/carveme): Fatty acid synthesis
Organism: an organism or community that the file does not name
13 reactions and 4 genes.
The model file names no subsystems; reactions are grouped by the subsystem or pathway that their identifiers have in BiGG, VMH, KEGG or MetaCyc, so a group may be only a fragment of its pathway.

1. Fatty acid biosynthesis (n-C10:0) (C100SN)
   Acetoacetyl-ACP + 11 H+ + 3 Malonyl-[acyl-carrier protein] + 8 NADPH => 3 Acyl carrier protein + 3 CO2 + Decanoyl-ACP (n-C10:0ACP) + 4 H2O + 8 NADP+  (cytosol)
   Genes: (WP_011001575.1 and WP_011003619.1) or (WP_011002114.1 and WP_011003619.1)

2. Fatty acid biosynthesis (n-C12:0) (FASC120ACP)
   Decanoyl-ACP (n-C10:0ACP) + 3 H+ + Malonyl-[acyl-carrier protein] + 2 NADPH => Acyl carrier protein + CO2 + Dodecanoyl-ACP (n-C12:0ACP) + H2O + 2 NADP+  (cytosol)
   Genes: (WP_011001575.1 and WP_011003619.1) or (WP_011002114.1 and WP_011003619.1)

3. Fatty acid biosynthesis (n-C14:0) (FASC140ACP)
   Dodecanoyl-ACP (n-C12:0ACP) + 3 H+ + Malonyl-[acyl-carrier protein] + 2 NADPH => Acyl carrier protein + CO2 + H2O + Myristoyl-ACP (n-C14:0ACP) + 2 NADP+  (cytosol)
   Genes: (WP_011001575.1 and WP_011003619.1) or (WP_011002114.1 and WP_011003619.1)

4. Fatty acid biosynthesis (n-C16:0) (FASC160ACP)
   3 H+ + Malonyl-[acyl-carrier protein] + Myristoyl-ACP (n-C14:0ACP) + 2 NADPH => Acyl carrier protein + CO2 + H2O + 2 NADP+ + Palmitoyl-ACP (n-C16:0ACP)  (cytosol)
   Genes: (WP_011001575.1 and WP_011003619.1) or (WP_011002114.1 and WP_011003619.1)

5. Fatty acid biosynthesis (n-C18:0) (FASC180ACP)
   3 H+ + Malonyl-[acyl-carrier protein] + 2 NADPH + Palmitoyl-ACP (n-C16:0ACP) => Acyl carrier protein + CO2 + H2O + 2 NADP+ + Octadecanoyl-ACP (n-C18:0ACP)  (cytosol)
   Genes: (WP_011001575.1 and WP_011003619.1) or (WP_011002114.1 and WP_011003619.1)

6. Fatty acid biosynthesis (n-C18:1) (FASC181ACP)
   2 H+ + Malonyl-[acyl-carrier protein] + NADPH + Palmitoyl-ACP (n-C16:0ACP) => Acyl carrier protein + CO2 + H2O + NADP+ + Cis-octadec-11-enoyl-[acyl-carrier protein] (n-C18:1)  (cytosol)
   Genes: (WP_011001575.1 and WP_011003619.1) or (WP_011002114.1 and WP_011003619.1)

7. KAS HP2 (KAS_HP2)
   2 H+ + Malonyl-[acyl-carrier protein] + NADPH + Palmitoyl-ACP (n-C16:0ACP) => (R)-3-Hydroxyoctadecanoyl-[acyl-carrier protein] + Acyl carrier protein + CO2 + NADP+  (cytosol)
   Genes: (WP_011001575.1 and WP_011003619.1) or (WP_011002114.1 and WP_011003619.1)

8. Fatty acid biosynthesis (n-C16:1) (FASC161ACP)
   2 H+ + Malonyl-[acyl-carrier protein] + Myristoyl-ACP (n-C14:0ACP) + NADPH => Acyl carrier protein + CO2 + H2O + Cis-hexadec-9-enoyl-[acyl-carrier protein] (n-C16:1) + NADP+  (cytosol)
   Genes: (WP_011001575.1 and WP_011003619.1) or (WP_011002114.1 and WP_011003619.1)

9. KAS HP (KAS_HP)
   2 H+ + Malonyl-[acyl-carrier protein] + Myristoyl-ACP (n-C14:0ACP) + NADPH => R-3-hydroxypalmitoyl-[acyl-carrier protein] + Acyl carrier protein + CO2 + NADP+  (cytosol)
   Genes: (WP_011001575.1 and WP_011003619.1) or (WP_011002114.1 and WP_011003619.1)

10. Fatty acid biosynthesis (n-C14:1) (FASC141ACP)
   Dodecanoyl-ACP (n-C12:0ACP) + 2 H+ + Malonyl-[acyl-carrier protein] + NADPH => Acyl carrier protein + CO2 + H2O + NADP+ + Cis-tetradec-7-enoyl-[acyl-carrier protein] (n-C14:1)  (cytosol)
   Genes: (WP_011001575.1 and WP_011003619.1) or (WP_011002114.1 and WP_011003619.1)

11. B-ketoacyl synthetase (octadecanoate) (KAS13), EC 2.3.1.41
   Acetyl-CoA + 23 H+ + 8 Malonyl-CoA + 16 NADPH => 8 CO2 + 9 CoA + 7 H2O + 16 NADP+ + Octadecanoate (n-C18:0)  (cytosol)
   Genes: WP_011001575.1 or (WP_011001575.1 and WP_011002512.1)

12. B-ketoacyl synthetase (n-C18:1) (KAS17)
   Acetyl-CoA + 22 H+ + 8 Malonyl-CoA + 15 NADPH => 8 CO2 + 9 CoA + 7 H2O + 15 NADP+ + Octadecenoate (n-C18:1)  (cytosol)
   Genes: WP_011001575.1 or (WP_011001575.1 and WP_011002512.1)

13. B-ketoacyl synthetase (n-C16:1) (KAS7)
   Acetyl-CoA + 19 H+ + 7 Malonyl-CoA + 13 NADPH => 7 CO2 + 8 CoA + 6 H2O + Hexadecenoate (n-C16:1) + 13 NADP+  (cytosol)
   Genes: WP_011001575.1 or (WP_011001575.1 and WP_011002512.1)

Genes: WP_011001575.1, WP_011003619.1, WP_011002114.1, WP_011002512.1